# Taurine and hypotaurine metabolism - Leclercia sp. J807
KEGG pathway lea00430
Organism: Leclercia sp. J807 (Prokaryotes > Bacteria > Enterobacteria > Leclercia)
Projected from a reference pathway through KEGG orthologs, so not all of it need apply to this organism.
Class: Metabolism > Metabolism of other amino acids

## Phosphate acetyltransferase-acetate kinase pathway, acetyl-CoA => acetate (module M00579, complete in this genome)
1. Acetyl-CoA <=> Acetyl phosphate. Acetyl-CoA + Orthophosphate <=> CoA + Acetyl phosphate (R00230, EC 2.3.1.8). Catalysed by phosphate acetyltransferase: GNG26_15700.
2. Acetyl phosphate <=> Acetate. ATP + Acetate <=> ADP + Acetyl phosphate (R00315, EC 2.7.2.1). Catalysed by acetate kinase: GNG26_15695.

## Further reactions
* Taurine => 5-L-Glutamyl-taurine. (5-L-Glutamyl)-peptide + Taurine <=> Peptide + 5-L-Glutamyl-taurine (R01687, EC 2.3.2.2). Catalysed by gamma-glutamyltranspeptidase / glutathione hydrolase: GNG26_20620.
* Taurine => Aminoacetaldehyde + Sulfite. Taurine + 2-Oxoglutarate + Oxygen <=> Sulfite + Aminoacetaldehyde + Succinate + CO2 (R05320, EC 1.14.11.17). Catalysed by taurine dioxygenase: tauD (GNG26_04415).

## Modules complete in this genome
* Phosphate acetyltransferase-acetate kinase pathway, acetyl-CoA => acetate (M00579)
